One subsystem of Path2Models BMID000000140949, a genome-scale metabolic model of Anaerolinea thermophila (strain DSM 14523 / JCM 11388 / NBRC 100420 / UNI-1): 2 reactions and 3 genes.
The model assigns no subsystems; reactions are grouped by the KEGG pathway of their KEGG reaction, so a group may be only a fragment of its pathway. Arrows are two-way because the pipeline did not curate directions.

1. butanoyl-CoA:acetyl-CoA C-butanoyltransferase, EC 2.3.1.155, 2.3.1.16, 2.3.1.9
   CoA + 3-oxohexanoyl-CoA <-> acetyl-CoA(4-) + butanoyl-CoA  (intracellular)
   Genes: ANT_17310

2. Palmitoyl-CoA hydrolase, EC 3.1.2.2, 3.1.2.22
   H2O + palmitoyl-CoA <-> H(+) + palmitate + CoA  (intracellular)
   Genes: ANT_20900 or ANT_28660

Genes: ANT_17310, ANT_20900, ANT_28660

Subsystem: Fatty acid elongation